GCA_003269275.1 (dienerlab/2026_strain_course): 2,4,6-trichlorophenol degradation
Organism: an organism or community that the file does not name
3 reactions and 1 gene.

reaction | equation | compartment | EC | gene rule | PMID
3-oxoadipate:NAD+ oxidoreductase | H+ + NADH + Maleylacetate → NAD + 3-Oxoadipate | cytosol | 1.3.1.32 | QLTS01000010_1_41 | -
3-oxoadipate:NADP+ oxidoreductase | H+ + NADPH + Maleylacetate → NADP + 3-Oxoadipate | cytosol | 1.3.1.32 | QLTS01000010_1_41 | -
maleylacetate reductase | H+ + NADH + 5-Methylmaleylacetate → NAD + 2-Methyl-3-oxoadipate | cytosol | 1.3.1.32 | QLTS01000010_1_41 | -